A KEGG organism pathway
Organism: Escherichia coli O127:H6 E2348/69 (EPEC) (Prokaryotes > Bacteria > Enterobacteria > Escherichia)
Derived from the reference map by orthology, which does not show that the pathway is active here.

[Reaction sequence 1]
Step 1: 5-Phospho-alpha-D-ribose 1-diphosphate + L-Glutamine => 5-Phosphoribosylamine. 5-Phosphoribosylamine + Diphosphate + L-Glutamate <=> L-Glutamine + 5-Phospho-alpha-D-ribose 1-diphosphate + H2O (R01072, EC 2.4.2.14). Catalysed by amidophosphoribosyltransferase: purF (E2348C_2452).
Step 2: 5-Phosphoribosylamine => 5'-Phosphoribosylglycinamide. ATP + 5-Phosphoribosylamine + Glycine <=> ADP + Orthophosphate + 5'-Phosphoribosylglycinamide (R04144, EC 6.3.4.13). Catalysed by phosphoribosylamine---glycine ligase: purD (E2348C_4312).
Step 3: 5'-Phosphoribosylglycinamide => 5'-Phosphoribosyl-N-formylglycinamide. 10-Formyltetrahydrofolate + 5'-Phosphoribosylglycinamide <=> Tetrahydrofolate + 5'-Phosphoribosyl-N-formylglycinamide (R04325, EC 2.1.2.2). Catalysed by phosphoribosylglycinamide formyltransferase 1: purN (E2348C_2725). Alternatively: Formate + ATP + 5'-Phosphoribosylglycinamide <=> ADP + Orthophosphate + 5'-Phosphoribosyl-N-formylglycinamide (R06974, EC 6.3.1.21). Catalysed by phosphoribosylglycinamide formyltransferase 2: purT (E2348C_1974).
Step 4: 5'-Phosphoribosyl-N-formylglycinamide => 2-(Formamido)-N1-(5'-phosphoribosyl)acetamidine. ATP + 5'-Phosphoribosyl-N-formylglycinamide + L-Glutamine + H2O <=> ADP + Orthophosphate + 2-(Formamido)-N1-(5'-phosphoribosyl)acetamidine + L-Glutamate (R04463, EC 6.3.5.3). Catalysed by phosphoribosylformylglycinamidine synthase: purL (E2348C_2834).
Step 5: 2-(Formamido)-N1-(5'-phosphoribosyl)acetamidine => Aminoimidazole ribotide. ATP + 2-(Formamido)-N1-(5'-phosphoribosyl)acetamidine <=> ADP + Orthophosphate + Aminoimidazole ribotide (R04208, EC 6.3.3.1). Catalysed by phosphoribosylformylglycinamidine cyclo-ligase: purM (E2348C_2724).
Step 6: Aminoimidazole ribotide => 5-Carboxyamino-1-(5-phospho-D-ribosyl)imidazole. ATP + Aminoimidazole ribotide + HCO3- <=> ADP + Orthophosphate + 5-Carboxyamino-1-(5-phospho-D-ribosyl)imidazole (R07404, EC 6.3.4.18). Catalysed by 5-(carboxyamino)imidazole ribonucleotide synthase: purK (E2348C_0455).
Step 7: 5-Carboxyamino-1-(5-phospho-D-ribosyl)imidazole <=> 1-(5-Phospho-D-ribosyl)-5-amino-4-imidazolecarboxylate (R07405, EC 5.4.99.18). Catalysed by 5-(carboxyamino)imidazole ribonucleotide mutase: purE (E2348C_0456).
Step 8: 1-(5-Phospho-D-ribosyl)-5-amino-4-imidazolecarboxylate <=> 1-(5'-Phosphoribosyl)-5-amino-4-(N-succinocarboxamide)-imidazole. ATP + 1-(5-Phospho-D-ribosyl)-5-amino-4-imidazolecarboxylate + L-Aspartate <=> ADP + Orthophosphate + 1-(5'-Phosphoribosyl)-5-amino-4-(N-succinocarboxamide)-imidazole (R04591, EC 6.3.2.6). Catalysed by phosphoribosylaminoimidazole-succinocarboxamide synthase: purC (E2348C_2713).
Step 9: 1-(5'-Phosphoribosyl)-5-amino-4-(N-succinocarboxamide)-imidazole <=> 1-(5'-Phosphoribosyl)-5-amino-4-imidazolecarboxamide. 1-(5'-Phosphoribosyl)-5-amino-4-(N-succinocarboxamide)-imidazole <=> Fumarate + 1-(5'-Phosphoribosyl)-5-amino-4-imidazolecarboxamide (R04559, EC 4.3.2.2). Catalysed by adenylosuccinate lyase: purB (E2348C_1272).
Step 10: 1-(5'-Phosphoribosyl)-5-amino-4-imidazolecarboxamide => 1-(5'-Phosphoribosyl)-5-formamido-4-imidazolecarboxamide. 10-Formyltetrahydrofolate + 1-(5'-Phosphoribosyl)-5-amino-4-imidazolecarboxamide <=> Tetrahydrofolate + 1-(5'-Phosphoribosyl)-5-formamido-4-imidazolecarboxamide (R04560, EC 2.1.2.3). Catalysed by phosphoribosylaminoimidazolecarboxamide formyltransferase / IMP cyclohydrolase: purH (E2348C_4313).
Step 11: 1-(5'-Phosphoribosyl)-5-formamido-4-imidazolecarboxamide <=> IMP. IMP + H2O <=> 1-(5'-Phosphoribosyl)-5-formamido-4-imidazolecarboxamide (R01127, EC 3.5.4.10). Catalysed by phosphoribosylaminoimidazolecarboxamide formyltransferase / IMP cyclohydrolase: purH.

[Reaction sequence 2 (genes listed for only part of it)]
Step 1: AMP => IMP. Reaction R00181. No gene is listed for this step.
Step 2: IMP => Inosine. IMP + H2O <=> Inosine + Orthophosphate (R01126, EC 3.1.3.5, 3.1.3.-). Catalysed by 5'-nucleotidase: nagD (E2348C_0557); 5'/3'-nucleotidase: surE (E2348C_3014); 5'-nucleotidase / UDP-sugar diphosphatase: ushA (E2348C_0415); GMP/IMP 5'-nucleotidase: yrfG (E2348C_3643).
Step 3: From the substrate of step 1: AMP => Adenosine. AMP + H2O <=> Adenosine + Orthophosphate (R00183, EC 3.1.3.5). Catalysed by 5'-nucleotidase: nagD; 5'/3'-nucleotidase: surE; 5'-nucleotidase / UDP-sugar diphosphatase: ushA.
Step 4: Adenosine => Inosine. Adenosine + H2O <=> Inosine + Ammonia (R01560, EC 3.5.4.4). Catalysed by adenosine deaminase: add (E2348C_1708); purine-nucleoside/S-methyl-5'-thioadenosine phosphorylase / adenosine deaminase: yfiH (E2348C_2867).
Step 5: Inosine <=> Hypoxanthine. Inosine + Orthophosphate <=> Hypoxanthine + alpha-D-Ribose 1-phosphate (R01863, EC 2.4.2.1). Catalysed by purine-nucleoside phosphorylase: xapA (E2348C_2592); purine-nucleoside phosphorylase: deoD (E2348C_4682); purine-nucleoside/S-methyl-5'-thioadenosine phosphorylase / adenosine deaminase: yfiH; purine/pyrimidine-nucleoside phosphorylase: yaiE (E2348C_0327).
Step 6: Hypoxanthine => Xanthine. Hypoxanthine + NAD+ + H2O <=> Xanthine + NADH + H+ (R01768, EC 1.17.1.4). Catalysed by xanthine dehydrogenase molybdenum-binding subunit: xdhA (E2348C_3118); xanthine dehydrogenase FAD-binding subunit: xdhB (E2348C_3119); xanthine dehydrogenase iron-sulfur-binding subunit: xdhC (E2348C_3120).
Step 7: Xanthine => Urate. Xanthine + NAD+ + H2O <=> Urate + NADH + H+ (R02103, EC 1.17.1.4). Catalysed by xanthine dehydrogenase molybdenum-binding subunit: xdhA; xanthine dehydrogenase FAD-binding subunit: xdhB; xanthine dehydrogenase iron-sulfur-binding subunit: xdhC.

[Reaction sequence 3]
Step 1: IMP => Xanthosine 5'-phosphate. IMP + NAD+ + H2O <=> Xanthosine 5'-phosphate + NADH + H+ (R01130, EC 1.1.1.205). Catalysed by IMP dehydrogenase: guaB (E2348C_2783).
Step 2: Xanthosine 5'-phosphate => GMP. ATP + Xanthosine 5'-phosphate + Ammonia <=> AMP + Diphosphate + GMP (R01230, EC 6.3.5.2). Catalysed by GMP synthase (glutamine-hydrolysing): guaA (E2348C_2782). Alternatively: ATP + Xanthosine 5'-phosphate + L-Glutamine + H2O <=> AMP + Diphosphate + GMP + L-Glutamate (R01231, EC 6.3.5.2). Catalysed by GMP synthase (glutamine-hydrolysing): guaA.
Step 3: GMP <=> GDP. ATP + GMP <=> ADP + GDP (R00332, EC 2.7.4.8). Catalysed by guanylate kinase: gmk (E2348C_3912).
Step 4: GDP <=> GTP. ATP + GDP <=> ADP + GTP (R00330, EC 2.7.4.6). Catalysed by nucleoside-diphosphate kinase: ndk (E2348C_2801).

[Reaction sequence 4]
Step 1: IMP => N6-(1,2-Dicarboxyethyl)-AMP. GTP + IMP + L-Aspartate <=> GDP + Orthophosphate + N6-(1,2-Dicarboxyethyl)-AMP (R01135, EC 6.3.4.4). Catalysed by adenylosuccinate synthase: purA (E2348C_4500).
Step 2: N6-(1,2-Dicarboxyethyl)-AMP => AMP. N6-(1,2-Dicarboxyethyl)-AMP <=> Fumarate + AMP (R01083, EC 4.3.2.2). Catalysed by adenylosuccinate lyase: purB.
Step 3: AMP <=> ADP. ATP + AMP <=> 2 ADP (R00127, EC 2.7.4.3). Catalysed by adenylate kinase: adk (E2348C_0409).
Step 4: ADP <=> ATP. ATP + NDP <=> ADP + Nucleoside triphosphate (R00331, EC 2.7.4.6). Catalysed by nucleoside-diphosphate kinase: ndk.

[Reaction sequence 5]
Step 1: ADP => dADP. dADP + Thioredoxin disulfide + H2O <=> Thioredoxin + ADP (R02017, EC 1.17.4.1). Catalysed by ribonucleoside-diphosphate reductase alpha chain: nrdE (E2348C_2940), nrdA (E2348C_2378); ribonucleoside-diphosphate reductase beta chain: nrdF (E2348C_2941), nrdB (E2348C_2379).
Step 2: dADP <=> dATP. ATP + dADP <=> ADP + dATP (R01137, EC 2.7.4.6). Catalysed by nucleoside-diphosphate kinase: ndk.
Step 3: New starting compound: GDP => dGDP. dGDP + Thioredoxin disulfide + H2O <=> GDP + Thioredoxin (R02019, EC 1.17.4.1). Catalysed by ribonucleoside-diphosphate reductase alpha chain: nrdE, nrdA; ribonucleoside-diphosphate reductase beta chain: nrdF, nrdB.
Step 4: dGDP <=> dGTP. ATP + dGDP <=> ADP + dGTP (R01857, EC 2.7.4.6). Catalysed by nucleoside-diphosphate kinase: ndk.
Step 5: New starting compound: CDP => dCDP. dCDP + Thioredoxin disulfide + H2O <=> Thioredoxin + CDP (R02024, EC 1.17.4.1). Catalysed by ribonucleoside-diphosphate reductase alpha chain: nrdE, nrdA; ribonucleoside-diphosphate reductase beta chain: nrdF, nrdB.
Step 6: dCDP => dCTP. ATP + dCDP <=> ADP + dCTP (R02326, EC 2.7.4.6). Catalysed by nucleoside-diphosphate kinase: ndk.
Step 7: New starting compound: UDP => dUDP. dUDP + Thioredoxin disulfide + H2O <=> Thioredoxin + UDP (R02018, EC 1.17.4.1). Catalysed by ribonucleoside-diphosphate reductase alpha chain: nrdE, nrdA; ribonucleoside-diphosphate reductase beta chain: nrdF, nrdB.
Step 8: dUDP => dUTP. ATP + dUDP <=> ADP + dUTP (R02331, EC 2.7.4.6). Catalysed by nucleoside-diphosphate kinase: ndk.

[Reaction sequence 6]
Step 1: GMP => Guanosine. GMP + H2O <=> Guanosine + Orthophosphate (R01227, EC 3.1.3.5, 3.1.3.-). Catalysed by 5'-nucleotidase: nagD; 5'/3'-nucleotidase: surE; 5'-nucleotidase / UDP-sugar diphosphatase: ushA; GMP/IMP 5'-nucleotidase: yrfG.
Step 2: Guanosine <=> Guanine. Guanosine + Orthophosphate <=> Guanine + alpha-D-Ribose 1-phosphate (R02147, EC 2.4.2.1). Catalysed by purine-nucleoside phosphorylase: xapA; purine-nucleoside phosphorylase: deoD; purine-nucleoside/S-methyl-5'-thioadenosine phosphorylase / adenosine deaminase: yfiH; purine/pyrimidine-nucleoside phosphorylase: yaiE.
Step 3: Guanine => Xanthine. Guanine + H2O <=> Xanthine + Ammonia (R01676, EC 3.5.4.3). Catalysed by guanine deaminase: guaD (E2348C_3136).
Step 4: Xanthine => Urate. Reaction R02103 (xdhA, xdhB, xdhC), as in step 7 of reaction sequence 2.

[Further reactions]
- 5-Hydroxyisourate => 5-Hydroxy-2-oxo-4-ureido-2,5-dihydro-1H-imidazole-5-carboxylate. 5-Hydroxyisourate + H2O <=> 5-Hydroxy-2-oxo-4-ureido-2,5-dihydro-1H-imidazole-5-carboxylate (R06601, EC 3.5.2.17). Catalysed by 5-hydroxyisourate hydrolase: yedX (E2348C_2081).
- (S)-Allantoin <=> Allantoate. (S)-Allantoin + H2O <=> Allantoate (R02425, EC 3.5.2.5). Catalysed by allantoinase: allB (E2348C_0445).
- D-Ribose 5-phosphate => 5-Phospho-alpha-D-ribose 1-diphosphate. ATP + D-Ribose 5-phosphate <=> AMP + 5-Phospho-alpha-D-ribose 1-diphosphate (R01049, EC 2.7.6.1). Catalysed by ribose-phosphate pyrophosphokinase: prs (E2348C_1330).
- 1-(5'-Phosphoribosyl)-5-amino-4-imidazolecarboxamide <=> 5-Amino-4-imidazolecarboxyamide. 1-(5'-Phosphoribosyl)-5-amino-4-imidazolecarboxamide + Diphosphate <=> 5-Amino-4-imidazolecarboxyamide + 5-Phospho-alpha-D-ribose 1-diphosphate (R04378, EC 2.4.2.7). Catalysed by adenine phosphoribosyltransferase: apt (E2348C_0404).
- AMP => Adenine. AMP + H2O <=> Adenine + D-Ribose 5-phosphate (R00182, EC 3.2.2.4). Catalysed by AMP nucleosidase: amn (E2348C_2089); pyrimidine/purine-5'-nucleotide nucleosidase: ygdH (E2348C_3062).
- Hypoxanthine => IMP. IMP + Diphosphate <=> Hypoxanthine + 5-Phospho-alpha-D-ribose 1-diphosphate (R01132, EC 2.4.2.8). Catalysed by hypoxanthine phosphoribosyltransferase: hpt (E2348C_0128).
- Adenine <=> Deoxyadenosine. Deoxyadenosine + Orthophosphate <=> Adenine + 2-Deoxy-D-ribose 1-phosphate (R02557, EC 2.4.2.1). Catalysed by purine-nucleoside phosphorylase: xapA; purine-nucleoside phosphorylase: deoD.
- dAMP <=> dADP. ATP + dAMP <=> ADP + dADP (R01547, EC 2.7.4.3). Catalysed by adenylate kinase: adk.
- dAMP <=> Deoxyadenosine. dAMP + H2O <=> Deoxyadenosine + Orthophosphate (R02088, EC 3.1.3.5, 3.1.3.89). Catalysed by 5'-nucleotidase: nagD; 5'/3'-nucleotidase: surE; 5'-deoxynucleotidase: yfbR (E2348C_2431); 5'-nucleotidase / UDP-sugar diphosphatase: ushA.
- Deoxyadenosine => Deoxyinosine. Deoxyadenosine + H2O <=> Deoxyinosine + Ammonia (R02556, EC 3.5.4.4). Catalysed by adenosine deaminase: add.
- Deoxyinosine <=> Hypoxanthine. Deoxyinosine + Orthophosphate <=> Hypoxanthine + 2-Deoxy-D-ribose 1-phosphate (R02748, EC 2.4.2.1). Catalysed by purine-nucleoside phosphorylase: xapA; purine-nucleoside phosphorylase: deoD.
- AMP <=> Adenine. AMP + Diphosphate <=> Adenine + 5-Phospho-alpha-D-ribose 1-diphosphate (R00190, EC 2.4.2.7). Catalysed by adenine phosphoribosyltransferase: apt.
- Inosine <=> IMP. ATP + Inosine <=> ADP + IMP (R01131, EC 2.7.1.73). Catalysed by inosine kinase: gsk (E2348C_0412).
- Adenosine <=> Adenine. Adenosine + Orthophosphate <=> Adenine + alpha-D-Ribose 1-phosphate (R01561, EC 2.4.2.1). Catalysed by purine-nucleoside phosphorylase: xapA; purine-nucleoside phosphorylase: deoD; purine-nucleoside/S-methyl-5'-thioadenosine phosphorylase / adenosine deaminase: yfiH; purine/pyrimidine-nucleoside phosphorylase: yaiE.
- Xanthine => Xanthosine 5'-phosphate. Xanthosine 5'-phosphate + Diphosphate <=> Xanthine + 5-Phospho-alpha-D-ribose 1-diphosphate (R02142, EC 2.4.2.22, 2.4.2.8). Catalysed by hypoxanthine phosphoribosyltransferase: hpt; xanthine phosphoribosyltransferase: gpt (E2348C_0231).
- Xanthosine 5'-phosphate => Xanthosine. Xanthosine 5'-phosphate + H2O <=> Xanthosine + Orthophosphate (R02719, EC 3.1.3.5). Catalysed by 5'-nucleotidase: nagD; 5'/3'-nucleotidase: surE; 5'-nucleotidase / UDP-sugar diphosphatase: ushA.
- Xanthosine <=> Xanthine. Xanthosine + Orthophosphate <=> Xanthine + alpha-D-Ribose 1-phosphate (R02297, EC 2.4.2.1). Catalysed by purine-nucleoside phosphorylase: xapA; purine-nucleoside phosphorylase: deoD; purine/pyrimidine-nucleoside phosphorylase: yaiE.
- Allantoate => (S)-Ureidoglycine. Allantoate + H2O <=> (S)-Ureidoglycine + Ammonia + CO2 (R02423, EC 3.5.3.9). Catalysed by allantoate deiminase: allC (E2348C_0449).
- (S)-Ureidoglycine => (S)-Ureidoglycolate. (S)-Ureidoglycine + H2O <=> (S)-Ureidoglycolate + Ammonia (R05554, EC 3.5.3.26). Catalysed by (S)-ureidoglycine aminohydrolase: ylbA (E2348C_0448).
- (S)-Ureidoglycolate <=> Urea + Glyoxylate. (S)-Ureidoglycolate <=> Glyoxylate + Urea (R00776, EC 4.3.2.3). Catalysed by ureidoglycolate lyase: allA (E2348C_0439).
- (S)-Ureidoglycolate => Oxalureate. (S)-Ureidoglycolate + NAD+ <=> Oxalureate + NADH + H+ (R02935, EC 1.1.1.350). Catalysed by ureidoglycolate dehydrogenase (NAD+): allD (E2348C_0450).
- Carbamoyl phosphate => HCO3- + Ammonia. ATP + Ammonia + HCO3- <=> ADP + Carbamoyl phosphate + H2O (R00150, EC 2.7.2.2). Catalysed by carbamate kinase: yahI (E2348C_0285), yqeA (E2348C_3126), E2348C_4138, ybcF (E2348C_0454).
- (S)-Ureidoglycolate => Oxalureate. (S)-Ureidoglycolate + NADP+ <=> Oxalureate + NADPH + H+ (R02936, EC 1.1.1.154). Catalysed by ureidoglycolate dehydrogenase (NAD+): allD.
- P1,P4-Bis(5'-adenosyl)tetraphosphate => ADP. P1,P4-Bis(5'-adenosyl)tetraphosphate + H2O <=> 2 ADP (R00125, EC 3.6.1.41). Catalysed by bis(5'-nucleosyl)-tetraphosphatase (symmetrical): apaH (E2348C_0052).
- ATP => AMP. ATP + H2O <=> AMP + Diphosphate (R00087, EC 3.6.1.9). Catalysed by nucleoside triphosphate diphosphatase: mazG (E2348C_3048).
- ATP => 3',5'-Cyclic AMP. ATP <=> 3',5'-Cyclic AMP + Diphosphate (R00089, EC 4.6.1.1). Catalysed by adenylate cyclase, class 1: cyaA (E2348C_4104).
- 3',5'-Cyclic AMP => AMP. 3',5'-Cyclic AMP + H2O <=> AMP (R00191, EC 3.1.4.53). Catalysed by 3',5'-cyclic-AMP phosphodiesterase: cpdA (E2348C_3327).
- ATP => dATP. ATP + Formate <=> dATP + CO2 + H2O (R11634, EC 1.1.98.6). Catalysed by ribonucleoside-triphosphate reductase (formate): nrdD (E2348C_4564).
- GMP => IMP. IMP + Ammonia + NADP+ <=> GMP + NADPH + H+ (R01134, EC 1.7.1.7). Catalysed by GMP reductase: guaC (E2348C_0108).
- GMP <=> Guanosine. ATP + Guanosine <=> ADP + GMP (R01228, EC 2.7.1.73). Catalysed by inosine kinase: gsk.
- Guanine => GMP. GMP + Diphosphate <=> Guanine + 5-Phospho-alpha-D-ribose 1-diphosphate (R01229, EC 2.4.2.22, 2.4.2.8). Catalysed by hypoxanthine phosphoribosyltransferase: hpt; xanthine phosphoribosyltransferase: gpt.
- dGTP => dGMP. dGTP + H2O <=> dGMP + Diphosphate (R01855, EC 3.6.1.-). Catalysed by XTP/dITP diphosphohydrolase: rdgB (E2348C_3207).
- dGMP <=> Deoxyguanosine. dGMP + H2O <=> Deoxyguanosine + Orthophosphate (R01968, EC 3.1.3.5, 3.1.3.89). Catalysed by 5'-nucleotidase: nagD; 5'/3'-nucleotidase: surE; 5'-deoxynucleotidase: yfbR; 5'-nucleotidase / UDP-sugar diphosphatase: ushA.
- dGMP <=> dGDP. ATP + dGMP <=> ADP + dGDP (R02090, EC 2.7.4.8). Catalysed by guanylate kinase: gmk.
- N6-Succino-2-amino-2'-deoxyadenylate => dZMP. N6-Succino-2-amino-2'-deoxyadenylate <=> dZMP + Fumarate (R12851, EC 4.3.2.2). Catalysed by adenylosuccinate lyase: purB.
- dZMP => dZDP. dZMP + ATP <=> dZDP + ADP (R12852, EC 2.7.4.8). Catalysed by guanylate kinase: gmk.
- dZDP => dZTP. dZDP + ATP <=> dZTP + ADP (R12853, EC 2.7.4.6). Catalysed by nucleoside-diphosphate kinase: ndk.
- Deoxyguanosine <=> Guanine. Deoxyguanosine + Orthophosphate <=> Guanine + 2-Deoxy-D-ribose 1-phosphate (R01969, EC 2.4.2.1). Catalysed by purine-nucleoside phosphorylase: xapA; purine-nucleoside phosphorylase: deoD.
- dGTP => Deoxyguanosine. dGTP + H2O <=> Deoxyguanosine + Triphosphate (R01856, EC 3.1.5.1). Catalysed by dGTPase: dgt (E2348C_0167).
- GTP => GMP. GTP + H2O <=> GMP + Diphosphate (R00426, EC 3.6.1.9). Catalysed by nucleoside triphosphate diphosphatase: mazG.
- GTP => Guanosine 3'-diphosphate 5'-triphosphate. ATP + GTP <=> AMP + Guanosine 3'-diphosphate 5'-triphosphate (R00429, EC 2.7.6.5). Catalysed by GTP pyrophosphokinase: relA (E2348C_3051); GTP diphosphokinase / guanosine-3',5'-bis(diphosphate) 3'-diphosphatase: spoT (E2348C_3914).
- Guanosine 3'-diphosphate 5'-triphosphate <=> Guanosine 3',5'-bis(diphosphate). Guanosine 3'-diphosphate 5'-triphosphate + H2O <=> Guanosine 3',5'-bis(diphosphate) + Orthophosphate (R03409, EC 3.6.1.11, 3.6.1.40). Catalysed by exopolyphosphatase / guanosine-5'-triphosphate,3'-diphosphate pyrophosphatase: ppx (E2348C_2727), gpp (E2348C_4079).
- Guanosine 3',5'-bis(diphosphate) <=> GDP. Guanosine 3',5'-bis(diphosphate) + H2O <=> GDP + Diphosphate (R00336, EC 3.1.7.2). Catalysed by GTP diphosphokinase / guanosine-3',5'-bis(diphosphate) 3'-diphosphatase: spoT.
- GTP => 3',5'-Cyclic GMP. GTP <=> 3',5'-Cyclic GMP + Diphosphate (R00434, EC 4.6.1.1). Catalysed by adenylate cyclase, class 1: cyaA.
- GTP => dGTP. GTP + Formate <=> dGTP + CO2 + H2O (R11633, EC 1.1.98.6). Catalysed by ribonucleoside-triphosphate reductase (formate): nrdD.
- ITP => IDP. ITP + H2O <=> IDP + Orthophosphate (R00719, EC 3.6.1.73). Catalysed by inosine/xanthosine triphosphatase: yjjX (E2348C_4694).
- IDP <=> ITP. ATP + IDP <=> ADP + ITP (R00722, EC 2.7.4.6). Catalysed by nucleoside-diphosphate kinase: ndk.
- ITP => IMP. ITP + H2O <=> IMP + Diphosphate (R00720, EC 3.6.1.66). Catalysed by XTP/dITP diphosphohydrolase: rdgB; nucleoside triphosphate diphosphatase: mazG.
- ADP-ribose => D-Ribose 5-phosphate. ADP-ribose + H2O <=> AMP + D-Ribose 5-phosphate (R01054, EC 3.6.1.13, 3.6.1.-). Catalysed by ADP-ribose diphosphatase: nudF (E2348C_3329); ADP compounds hydrolase: nudE (E2348C_3641).
- alpha-D-Ribose 1-phosphate <=> D-Ribose 5-phosphate (R01057, EC 5.4.2.2, 5.4.2.7). Catalysed by phosphoglucomutase: pgm (E2348C_0580); phosphopentomutase: deoB (E2348C_4681), yhfW (E2348C_3624).
- XTP => Xanthosine 5'-phosphate. XTP + H2O <=> Xanthosine 5'-phosphate + Diphosphate (R02720, EC 3.6.1.66). Catalysed by XTP/dITP diphosphohydrolase: rdgB.
- dIDP <=> dITP. ATP + dIDP <=> ADP + dITP (R03530, EC 2.7.4.6). Catalysed by nucleoside-diphosphate kinase: ndk.
- dITP => 2'-Deoxyinosine 5'-phosphate. dITP + H2O <=> 2'-Deoxyinosine 5'-phosphate + Diphosphate (R03531, EC 3.6.1.66). Catalysed by XTP/dITP diphosphohydrolase: rdgB.
- 2',3'-Cyclic AMP => 3'-AMP. 2',3'-Cyclic AMP + H2O <=> 3'-AMP (R03537, EC 3.1.4.16). Catalysed by 2',3'-cyclic-nucleotide 2'-phosphodiesterase / 3'-nucleotidase: cpdB (E2348C_4544).
- 3'-AMP => Adenosine. 3'-AMP + H2O <=> Adenosine + Orthophosphate (R01562, EC 3.1.3.6). Catalysed by 2',3'-cyclic-nucleotide 2'-phosphodiesterase / 3'-nucleotidase: cpdB; 5'/3'-nucleotidase: surE.
- 2',3'-Cyclic GMP => Guanosine 3'-phosphate. 2',3'-Cyclic GMP + H2O <=> Guanosine 3'-phosphate (R05135, EC 3.1.4.16). Catalysed by 2',3'-cyclic-nucleotide 2'-phosphodiesterase / 3'-nucleotidase: cpdB.
- Guanosine 3'-phosphate => Guanosine. Guanosine 3'-phosphate + H2O <=> Guanosine + Orthophosphate (R02148, EC 3.1.3.6). Catalysed by 2',3'-cyclic-nucleotide 2'-phosphodiesterase / 3'-nucleotidase: cpdB; 5'/3'-nucleotidase: surE.
- Sulfate => Adenylyl sulfate. ATP + Sulfate <=> Diphosphate + Adenylyl sulfate (R00529, EC 2.7.7.4). Catalysed by sulfate adenylyltransferase subunit 1: cysN (E2348C_3021); sulfate adenylyltransferase subunit 2: cysD (E2348C_3022).
- Adenylyl sulfate => 3'-Phosphoadenylyl sulfate. ATP + Adenylyl sulfate <=> ADP + 3'-Phosphoadenylyl sulfate (R00509, EC 2.7.1.25). Catalysed by adenylylsulfate kinase: cysC (E2348C_3020).

This pathway is Purine metabolism - Escherichia coli O127:H6 E2348/69 (EPEC).
KEGG pathway ecg00230
Class: Metabolism > Nucleotide metabolism

[Modules complete in this genome]
- De novo purine biosynthesis, PRPP + glutamine => IMP (M00048)
- Adenine ribonucleotide biosynthesis, IMP => ADP,ATP (M00049)
- Guanine ribonucleotide biosynthesis, IMP => GDP,GTP (M00050)
- Deoxyribonucleotide biosynthesis, ADP/GDP/CDP/UDP => dATP/dGTP/dCTP/dUTP (M00053)
- PRPP biosynthesis, ribose-5P => PRPP (M00005)
- Guanine ribonucleotide degradation, GMP => Urate (M00959)
- Adenine ribonucleotide degradation, AMP => Urate (M00958)
